Treponema_bryantii_NK4A124_[TrebryNK4A124_FD]-draft (thh32/MiMiC2): L-isoleucine biosynthesis I (from threonine)
Organism: Treponema bryantii NK4A124
4 reactions and 1 gene.

reaction | equation | compartment | EC | gene rule | PMID
rxn00898_c0: 2,3-Dihydroxy-3-methylbutanoate hydro-lyase | 2,3-Dihydroxy-isovalerate => H2O + 3-Methyl-2-oxobutanoate | cytosol | 4.2.1.9 | scaffold00002_117372_119057 | -
rxn03437_c0: (R)-2,3-Dihydroxy-3-methylpentanoate hydro-lyase | 2,3-Dihydroxy-3-methylvalerate => H2O + 3MOP | cytosol | 4.2.1.9 | scaffold00002_117372_119057 | -
rxn09889_c0: dihydroxy-acid dehydratase (2,3-dihydroxy-3-methylpentanoate) | 2,3-Dihydroxy-3-methylvalerate => H2O + (R)-2-Oxo-3-methylpentanoate | cytosol | 4.2.1.9 | scaffold00002_117372_119057 | -
rxn15467_c0: (R)-2,3-Dihydroxy-3-methylbutanoate hydro-lyase | (2R)-2,3-dihydroxy-3-methylbutanoate => H2O + 3-Methyl-2-oxobutanoate | cytosol | 4.2.1.9 | scaffold00002_117372_119057 | -